1122157.5 (emmamglass/ProbioticsAndWomensHealth), a genome-scale metabolic model of Laribacter hongkongensis DSM 14985: subsystems with one or two reactions
The model file names no subsystems; reactions are grouped by the subsystem or pathway that their identifiers have in BiGG, VMH, KEGG or MetaCyc, so a group may be only a fragment of its pathway.
Identifiers like lhk:LHK_03067 are KEGG genes, often of other species, which seem to stand in for this genome's matching genes.

Aminoacyl-tRNA biosynthesis
1. Glu-Trna(Gln):L-Glutamine Amido-Ligase(Adp-Forming) (rxn10534_c), EC 6.3.5.7
   ATP + L-Glutamine + Glu-tRNA(Gln) + H2O ⇌ ADP + Phosphate + L-Glutamate + Gln-tRNA(Gln) + H+  (cytosol)
   Genes: lhk:LHK_03067 or pse:NH8B_0161 or lhk:LHK_03069
2. Asp-tRNA(Asn):L-glutamine amido-ligase (ADP-forming) (rxn11595_c), EC 6.3.5.6
   Asn-tRNA(Asn) + ADP + Phosphate + L-Glutamate + 2 H+ ⇌ Asp-tRNA(Asn) + H2O + ATP + L-Glutamine  (cytosol)
   Genes: lhk:LHK_03067 or pse:NH8B_0161 or lhk:LHK_03069

Taurine and hypotaurine metabolism
1. Acetate Kinase (Ec:2.7.2.1) (rxn34299_c), EC 2.7.2.15
   ATP + Acetate ⇌ Acetylphosphate + ADP  (cytosol)
   Genes: achr:C2U31_11105 or lhk:LHK_02453
2. Acetyl-Coa:Phosphate Acetyltransferase (rxn34298_c), EC 2.3.1.8
   Phosphate + Acetyl-CoA ⇌ CoA + Acetylphosphate  (cytosol)
   Genes: lhk:LHK_02452

Biosynthesis of unsaturated fatty acids
1. rxn07573 (rxn07573_c), EC 1.1.1.-
   3-Oxostearoyl-CoA + NADPH + H+ ⇌ 3-Hydroxystearoyl-CoA + NADP  (cytosol)
   Genes: lhk:LHK_00844 or lhk:LHK_00570 or bfz:BAU07_12870 or dwd:DSCW_59070 or hadh:FRZ61_10630 or lhk:LHK_00699 or rsb:RS694_17745

superpathway of (Kdo)2-lipid A biosynthesis
1. D-Arabinose-5-Phosphate Aldose-Ketose-Isomerase (rxn32044_c), EC 5.3.1.13
   D-Ribulose5-phosphate ⇌ D-Arabinose5-phosphate  (cytosol)
   Genes: aql:BXU06_01745 or mca:MCA0746

unsaturated, even numbered fatty acid beta-oxidation
1. Atech2 (rxn32636_c), EC 4.2.1.119, 4.2.1.17, 4.2.1.55
   3-Hydroxybutanoyl-CoA ⇌ H2O + Crotonyl-CoA  (cytosol)
   Genes: lhk:LHK_00990 or mbd:MEBOL_003208 or dex:HWD60_13890 or lhk:LHK_01857

Galactose metabolism
1. 4-epimerase (rxn38829_c), EC 5.1.3.2
   UDP-glucose ⇌ UDP-galactose  (cytosol)
   Genes: alh:G6N82_12780 or mmw:Mmwyl1_0811 or mmc:Mmcs_4503 or cgd:CR3_2962 or lhk:LHK_02767 or cdn:BN940_00161
2. Sucrose Alpha-Glucohydrolase (rxn33488_c), EC 3.2.1.10, 3.2.1.20, 3.2.1.26
   Sucrose + H2O ⇌ D-Fructose + ALPHA-D-GLUCOSE  (cytosol)
   Genes: dco:SAMEA4475696_1400

molybdenum cofactor biosynthesis
1. ATP:molybdopterin adenylyltransferase (rxn16574_c), EC 2.7.7.75
   Molybdopterin + ATP ⇌ 5'-O-{[({[(5aR,8R,9aR)-2-amino-4-oxo-6-sulfanyl-7-sulfido-3,5,5a,8,9a,10-hexahydro-4H-pyrano[3,2-g]pteridin-8-yl]methoxy}phosphinato)oxy]phosphinato}adenosine + PPi  (cytosol)
   Genes: rpne:NCTC8284_03738 or lhk:LHK_01450
2. Adenylyl-Molybdopterin:Molybdate Molybdate Transferase (Amp-Forming) (rxn16583_c), EC 2.10.1.1
   Molybdate + H+ + 5'-O-{[({[(5aR,8R,9aR)-2-amino-4-oxo-6-sulfanyl-7-sulfido-3,5,5a,8,9a,10-hexahydro-4H-pyrano[3,2-g]pteridin-8-yl]methoxy}phosphinato)oxy]phosphinato}adenosine ⇌ Mo-molybdopterin + H2O + AMP  (cytosol)
   Genes: malg:MALG_02815 or ssal:SPISAL_00235 or aai:AARI_04680 or iva:Isova_2221 or lhk:LHK_02297

pyruvate fermentation to acetate and lactate I
1. Pyruvate Dehydrogenase (rxn30418_c), EC 1.2.1.-, 1.2.1.M10, 1.2.4.1
   Pyruvate + NAD + CoA ⇌ NADH + CO2 + Acetyl-CoA  (cytosol)
   Genes: dor:Desor_4331 or dca:Desca_0775 or lhk:LHK_00132 or lhk:LHK_02269 or lhk:LHK_00131 or lhk:LHK_00133 or lhk:LHK_02271 or lhk:LHK_01492 or lhk:LHK_02413 or lhk:LHK_02270

Toluene degradation
1. Dienelactone Hydrolase (rxn16084_c), EC 3.1.1.45
   2-Chloro-5-methyl-cis-dienelactone + H2O ⇌ 2-Chloro-5-methylmaleylacetate + H+  (cytosol)
   Genes: lgl:AO203_08880 or xba:C7S18_18470
2. Dienelactone Hydrolase (rxn16082_c), EC 3.1.1.45
   3-Chloro-2-methylmaleylacetate + H+ → 3-Chloro-2-methyldienelactone + H2O  (cytosol)
   Genes: lgl:AO203_08880 or xba:C7S18_18470

Biosynthesis of siderophore group nonribosomal peptides
1. Isochorismate Pyruvate-Lyase (Salicylate-Forming) (rxn04454_c), EC 4.2.99.21
   Isochorismate → SALC + Pyruvate  (cytosol)
   Genes: pfz:AV641_03535
2. Isochorismate pyruvate-hydrolase (rxn02177_c), EC 3.3.2.1
   H2O + Isochorismate ⇌ 2,3-Dihydroxy-2,3-dihydrobenzoate + Pyruvate  (cytosol)
   Genes: bsaf:BSL056_20110 or vfl:AL536_11425

sulfide oxidation III (persulfide dioxygenase)
1. S-sulfanylglutathione:oxygen oxidoreductase (rxn14050_c), EC 1.13.11.18
   S-Sulfanylglutathione + H2O + O2 → Sulfite + GSH + H+  (cytosol)
   Genes: acid:CBP33_02545

Lipoic acid metabolism
1. octanoyl-[acp]:protein N6-octanoyltransferase (rxn07580_c), EC 2.3.1.181
   Apoprotein + Octanoyl-ACP ⇌ Protein N6-(octanoyl)lysine + H+ + ACP  (cytosol)
   Genes: haxi:HAALTHF_41350n or lhk:LHK_00973 or pgi:PG_1343

polymyxin resistance
1. 4-Deoxy-4-Formamido-L-Arabinose-Phosphoundecaprenol Amidohydrolase (rxn07477_c), EC 3.5.1.-
   H2O + Undecaprenyl phosphate alpha-L-Ara4FN ⇌ Undecaprenyl phosphate alpha-L-Ara4N + Formate  (cytosol)
   Genes: lhk:LHK_01200

S-methyl-5'-thioadenosine degradation III
1. S-Methyl-5'-Thioadenosine Amidohydrolase (rxn16503_c), EC 3.5.4.31
   5-Methylthioadenosine + H2O + H+ ⇌ 5'-Deoxy-5'-methylthioinosine + NH3  (cytosol)
   Genes: lhk:LHK_00952
2. S-Methyl-5'-Thioinosine:Phosphate S-Methyl-5-Thio-Alpha-D-Ribosyl-Transferase (rxn16511_c), EC 2.4.2.44
   methylthioribose-1-phosphate + HYXN → Phosphate + 5'-Deoxy-5'-methylthioinosine  (cytosol)
   Genes: lhk:LHK_02867

superpathway of cytosolic glycolysis (plants), pyruvate dehydrogenase and TCA cycle
1. 2-Oxoglutarate dehydrogenase complex (rxn17745_c), EC 1.2.1.M9, 1.2.4.2, 1.8.1.4
   NAD + CoA + 2-Oxoglutarate ⇌ Succinyl-CoA + NADH + CO2  (cytosol)
   Genes: lhk:LHK_02415 or lhk:LHK_00131 or lhk:LHK_02416 or lhk:LHK_01492 or lhk:LHK_02413

Synthesis and degradation of ketone bodies
1. Hydroxymethylglutaryl Coenzyme A Lyase (rxn27937_c), EC 4.1.3.4
   HMG-CoA → Acetoacetate + Acetyl-CoA  (cytosol)
   Genes: lhk:LHK_02058

Kdo transfer to lipid IVA III (Chlamydia)
1. Cmp-3-Deoxy-D-Manno-Oct-2-Ulosonate:(Kdo)2-Lipid Iva 3-Deoxy-D-Manno-Oct-2-Ulosonate Transferase [(2->8) Glycosidic Bond-Forming] (rxn16607_c), EC 2.4.99.14
   CMP-KDO + kdo2-lipid iva ⇌ Kdo3-lipid IVA + CMP + H+  (cytosol)
   Genes: hhl:Halha_2401 or hor:Hore_18890 or lhk:LHK_00015

Ascorbate and aldarate metabolism
1. D-Glucuronolactone:NAD+ oxidoreductase (rxn02122_c), EC 1.2.1.3
   Glucurone + 2 H2O + NAD ⇌ D-Glucarate + NADH + 3 H+  (cytosol)
   Genes: bxe:Bxe_A0172 or sld:T261_0279

acetyl-CoA fermentation to butanoate II
1. (S)-3-Hydroxybutanoyl-CoA:NADP+ oxidoreductase (rxn03861_c), EC 1.1.1.157, 1.1.1.36
   3-Hydroxybutanoyl-CoA + NADP ⇌ NADPH + H+ + Acetoacetyl-CoA  (cytosol)
   Genes: lhk:LHK_00989 or lhk:LHK_00208

citrate lyase activation
1. Atp:3'-Dephospho-Coa 5-Triphosphoribosyltransferase (rxn09320_c), EC 2.4.2.52, 2.7.8.25
   ATP + Dephospho-CoA ⇌ 2'-(5''-triphosphoribosyl)-3'-dephospho-CoA + Adenine  (cytosol)
   Genes: auh:AWM75_07060

Retinol metabolism
1. Retinol Dehydrogenase (rxn32074_c), EC 1.1.1.1, 1.1.1.105
   Retinol + NAD ⇌ Retinal + NADH + H+  (cytosol)
   Genes: lhk:LHK_02379 or rpa:RPA2018

cyanate degradation
1. Carbonic acid hydro-lyase (rxn37640_c), EC 4.2.1.1
   H+ + H2CO3 ⇌ H2O + CO2  (cytosol)
   Genes: cij:WG74_12380 or alg:AQULUS_11450 or sur:STAUR_2177 or lhk:LHK_00515

Carbon fixation in photosynthetic organisms
1. Transketolase, Putative (rxn31366_c), EC 2.2.1.1
   D-fructose-6-phosphate + Glyceraldehyde3-phosphate ⇌ D-Xylulose5-phosphate + D-Erythrose4-phosphate  (cytosol)
   Genes: apv:Apar_0129 or lhk:LHK_00047 or rbu:PG1C_08955 or rbu:PG1C_08950
2. Sedoheptulose 1,7-Bisphosphate D-Glyceraldehyde-3-Phosphate-Lyase (rxn31868_c), EC 4.1.2.-, 4.1.2.13
   D-Erythrose4-phosphate + Glycerone-phosphate ⇌ Sedoheptulose 1,7-bisphosphate  (cytosol)
   Genes: lhk:LHK_00043

D-Alanine metabolism
1. ALAR (rxn38030_c), EC 5.1.1.1
   L-Alanine ⇌ D-Alanine  (cytosol)
   Genes: lhk:LHK_00350
2. ALAALAr (rxn38070_c), EC 6.3.2.4
   ATP + 2 D-Alanine → ADP + Phosphate + H+ + Ala-Ala  (cytosol)
   Genes: elm:ELI_4118 or lhk:LHK_03053

Biosynthesis of ansamycins
1. 1-deoxy-1-imino-D-erythrose 4-phosphate synthase (rxn38499_c), EC 2.2.1.1
   Aminofructose 6-phosphate + ribose-5-phosphate ⇌ Iminoerythrose 4-phosphate + Sedoheptulose7-phosphate  (cytosol)
   Genes: apv:Apar_0129 or lhk:LHK_00047 or rbu:PG1C_08955 or rbu:PG1C_08950

beta-alanine biosynthesis II
1. Propionate--Coa Ligase (rxn28089_c), EC 6.2.1.1, 6.2.1.17
   ATP + CoA + Propionate → PPi + AMP + H+ + Propionyl-CoA  (cytosol)
   Genes: lok:Loa_02491 or rch:RUM_09930 or lhk:LHK_02062 or lhk:LHK_01225

ribose phosphorylation
1. D-Ribose Pyranase (rxn11775_c), EC 5.-.-.-, 5.4.99.-, 5.4.99.62
   Ribose ⇌ beta-D-Ribofuranose  (cytosol)
   Genes: lhk:LHK_01711

superpathway of seleno-compound metabolism
1. O3-Acetyl-L-serine acetate-lyase (adding hydrogen sulfide) (rxn35480_c), EC 2.5.1.47
   O-Acetyl-L-serine + Selenide ⇌ Selenocysteine + Acetate  (cytosol)
   Genes: lhk:LHK_02678 or salo:EF888_15515 or pfla:Pflav_073950 or lhk:LHK_00971

glycerol degradation V
1. Phosphoenolpyruvate:glycerone phosphotransferase (rxn00745_c), EC 2.7.1.121
   Glycerone + Phosphoenolpyruvate → Pyruvate + Glycerone-phosphate  (cytosol)
   Genes: cqf:GBG65_15510

enterobacterial common antigen biosynthesis
1. Udp-N-Acetyl-D-Glucosamine:Undecaprenyl-Phosphate N-Acetyl-D-Glucosamine Phosphotransferase (rxn08040_c), EC 2.7.8.33
   UDP-N-acetylglucosamine + Undecaprenylphosphate ⇌ Undecaprenyl diphospho N-acetyl-glucosamine + UMP  (cytosol)
   Genes: gur:Gura_3046

Clavulanic acid biosynthesis
1. clavulanate:NADP+ oxidoreductase (rxn14321_c)
   Clavulanate-9-aldehyde + NADPH + H+ ⇌ Clavulanate + NADP  (cytosol)
   Genes: sclf:BB341_07840

Butanoate metabolism
1. Acetoacetate:CoA ligase (AMP-forming) (rxn00988_c), EC 6.2.1.16
   ATP + CoA + Acetoacetate → PPi + AMP + H+ + Acetoacetyl-CoA  (cytosol)
   Genes: lhk:LHK_02059
2. butanal dehydrogenase (rxn34627_c), EC 1.2.1.10, 1.2.1.57, 1.2.1.87
   Butanal + NAD + CoA ⇌ NADH + H+ + Butyryl-CoA  (cytosol)
   Genes: sro:Sros_9114

Arachidonic acid metabolism
1. Glutathione: 15-HPETE oxidoreductase (rxn04841_c), EC 1.11.1.9
   15(S)-HPETE + 2 GSH → Oxidized glutathione + 15(S)-HETE + H2O  (cytosol)
   Genes: lhk:LHK_00424
2. Glutathione: 5-HPETE oxidoreductase (rxn04840_c), EC 1.11.1.9
   5(S)-HPETE + 2 GSH → 5-HETE + H2O + Oxidized glutathione  (cytosol)
   Genes: lhk:LHK_00424

Phosphonate and phosphinate metabolism
1. acetyl-CoA:demethylphosphinothricin N-acetyltransferase (rxn14043_c), EC 2.3.1.-, 2.3.1.183
   Demethylphosphinothricin + Acetyl-CoA ⇌ N-Adpt + CoA + H+  (cytosol)
   Genes: saly:E8E00_06170

pyoverdine I biosynthesis
1. rxn42091_c
   2 N5-formyl-N5-hydroxy-L-ornithine + 11 ATP + L-Glutamate + L-Lysine + L-Arginine + 2 L-Serine + L-Tyrosine + 2 L-Threonine + L-2,4-Diaminobutyrate ⇌ ferribactin + H2O + 11 PPi + 11 AMP + 22 H+  (cytosol)
2. RXN-11126 (rxn21417_c)
   2 N5-formyl-N5-hydroxy-L-ornithine + L-Glutamate + L-Lysine + L-Arginine + 2 L-Serine + L-Tyrosine + 2 L-Threonine + L-2,4-Diaminobutyrate ⇌ ferribactin + 12 H2O  (cytosol)

L-lysine biosynthesis I
1. L-Aspartate-4-Semialdehyde Hydro-Lyase (Adding Pyruvate And Cyclizing) (rxn01644_c), EC 4.2.1.52
   Pyruvate + L-Aspartate4-semialdehyde → Dihydrodipicolinate + 2 H2O + H+  (cytosol)

L-leucine degradation I
1. 4-Methyl-2-Oxopentanoate:Nad+ Oxidoreductase (Coa-Mehtylpropanoylating) (rxn01207_c), EC 1.2.1.25
   NAD + CoA + 4MOP ⇌ Isovaleryl-CoA + NADH + CO2  (cytosol)

iron reduction and absorption
1. RXN-9458.ce (rxn25583_c)
   2 Fe2+ [extracellular] ⇌ 2 Fe2+ [cytosol]

capsaicin biosynthesis
1. RXN-8926 (rxn25238_c)
   Isobutyryl-CoA + 3 H2O + H+ + 2 Malonyl-acyl-carrierprotein- ⇌ (E)-8-methyl-6-nonenoate + 4 O2 + CoA + 2 ACP  (cytosol)
2. rxn41088_c
   9 NADPH + 8 H+ + Isobutyryl-CoA + 2 Malonyl-acyl-carrierprotein- ⇌ 5 H2O + 9 NADP + CoA + 2 ACP + (E)-8-methyl-6-nonenoate  (cytosol)

nitrite-dependent anaerobic methane oxidation
1. R09996 (rxn16842_c)
   2 NO ⇌ O2 + N2  (cytosol)